A KEGG organism pathway
Organism: Brucella pinnipedialis 6/566 (Prokaryotes > Bacteria > Alphaproteobacteria > Brucella)
Genes are placed on KEGG's reference pathway by orthology. The organism may not use every step.

[Reactions]
* di-trans,poly-cis-Undecaprenyl diphosphate => di-trans,poly-cis-Undecaprenyl phosphate. di-trans,poly-cis-Undecaprenyl diphosphate + H2O <=> di-trans,poly-cis-Undecaprenyl phosphate + Orthophosphate (R05627, EC 3.6.1.27). Catalysed by undecaprenyl-diphosphatase: uppP (DK65_2614).
* UDP-N-acetyl-D-glucosamine + di-trans,poly-cis-Undecaprenyl phosphate => N-Acetyl-alpha-D-glucosaminyl-diphospho-ditrans,octacis-undecaprenol. UDP-N-acetyl-D-glucosamine + di-trans,poly-cis-Undecaprenyl phosphate <=> N-Acetyl-alpha-D-glucosaminyl-diphospho-ditrans,octacis-undecaprenol + UMP (R12859, EC 2.7.8.33). Catalysed by UDP-GlcNAc:undecaprenyl-phosphate/decaprenyl-phosphate GlcNAc-1-phosphate transferase: DK65_3190.

Name of this pathway: Teichoic acid biosynthesis - Brucella pinnipedialis 6/566
KEGG pathway bpv00552
Class: Metabolism > Glycan biosynthesis and metabolism
